Path2Models BMID000000142654: Pyruvate metabolism
Organism: Wolbachia endosymbiont of Drosophila simulans wNo
14 reactions and 16 genes.
The model assigns no subsystems; reactions are grouped by the KEGG pathway of their KEGG reaction, so a group may be only a fragment of its pathway. Arrows are two-way because the pipeline did not curate directions.

1. Succinate:ubiquinone oxidoreductase (MNXR35686_i), EC 1.3.5.1
   succinate(2-) + Ubiquinone <=> Ubiquinol + fumarate(2-)  (intracellular)
   Genes: wNo_02290 or wNo_02820 or wNo_06260 or wNo_06270

2. (S)-malate hydro-lyase (fumarate-forming) (MNXR2338_i), EC 4.2.1.2
   H2O + fumarate(2-) <=> (S)-malate  (intracellular)
   Genes: wNo_11170

3. (S)-malate:NAD+ oxidoreductase (MNXR3464_i), EC 1.1.1.299, 1.1.1.37, 1.1.1.38
   H(+) + NADH(2-) + oxaloacetate <=> NAD(+) + (S)-malate  (intracellular)
   Genes: wNo_07420

4. (S)-Malate:NADP+ oxidoreductase(oxaloacetate-decarboxylating) (MNXR3471_i), EC 1.1.1.38, 1.1.1.39, 1.1.1.40, 4.1.1.3
   CO(2) + pyruvate + NADPH <=> NADP(+) + (S)-malate  (intracellular)
   Genes: wNo_08620

5. (S)-malate:NAD+ oxidoreductase (decarboxylating) (MNXR3470_i), EC 1.1.1.38, 1.1.1.39, 1.1.1.40, 4.1.1.3
   NAD(+) + (S)-malate <=> NADH(2-) + CO(2) + pyruvate  (intracellular)
   Genes: wNo_08620

6. pyruvate:thiamin diphosphate acetaldehydetransferase (decarboxylating) (MNXR59103_i), EC 1.2.4.1, 2.2.1.6, 4.1.1.1
   H(+) + H(+) + pyruvate + Thiamine diphosphate <=> CO(2) + 2-Hydroxyethyl-ThPP  (intracellular)
   Genes: wNo_00360 or wNo_10880 or wNo_00330 or wNo_04520 or wNo_05260

7. R03270 (MNXR59470_i), EC 1.2.4.1
   H(+) + [Dihydrolipoyllysine-residue acetyltransferase] S-acetyldihydrolipoyllysine + Thiamine diphosphate <=> 2-Hydroxyethyl-ThPP + Enzyme N6-(lipoyl)lysine  (intracellular)
   Genes: wNo_00360 or wNo_10880 or wNo_00330 or wNo_04520 or wNo_05260

8. enzyme N6-(dihydrolipoyl)lysine:NAD+ oxidoreductase (MNXR60456_i), EC 1.8.1.4
   H(+) + NADH(2-) + Enzyme N6-(lipoyl)lysine <=> dihydrolipoylprotein + NAD(+)  (intracellular)
   Genes: wNo_00330 or wNo_05260 or wNo_00930 or wNo_01850 or wNo_00360 or wNo_04520 or wNo_10880

9. acetyl-CoA:enzyme N6-(dihydrolipoyl)lysine S-acetyltransferase (MNXR15075_i), EC 2.3.1.12
   dihydrolipoylprotein + acetyl-CoA(4-) <=> CoA + [Dihydrolipoyllysine-residue acetyltransferase] S-acetyldihydrolipoyllysine  (intracellular)
   Genes: wNo_04520 or wNo_00330 or wNo_00360 or wNo_05260 or wNo_10880

10. pyruvate:ferredoxin 2-oxidoreductase (CoA-acetylating) (MNXR56605_i), EC 1.2.7.-, 1.2.7.1
   H(+) + CO(2) + reduced ferredoxin + acetyl-CoA(4-) <=> CoA + oxidized ferredoxin + pyruvate  (intracellular)
   Genes: wNo_00330 or wNo_00360 or wNo_04520 or wNo_05260 or wNo_10880

11. ATP:pyruvate,phosphate phosphotransferase (MNXR4389_i), EC 2.7.9.1
   pyruvate + ATP + phosphate <=> H(+) + diphosphate(3-) + AMP + phosphoenolpyruvate  (intracellular)
   Genes: wNo_08570

12. ATP:pyruvate 2-O-phosphotransferase (MNXR4545_i), EC 2.7.1.40
   pyruvate + ATP <=> H(+) + ADP + phosphoenolpyruvate  (intracellular)
   Genes: wNo_04090

13. Acetyl-CoA:formate C-acetyltransferase (MNXR4175_i), EC 1.97.1.4, 2.3.1.54
   CoA + pyruvate <=> acetyl-CoA(4-) + formate  (intracellular)
   Genes: wNo_00330 or wNo_00360 or wNo_04520 or wNo_05260 or wNo_10880

14. (S)-malate:NADP+ oxidoreductase (MNXR3468_i), EC 1.1.1.299, 1.1.1.82
   H(+) + oxaloacetate + NADPH <=> NADP(+) + (S)-malate  (intracellular)
   Genes: wNo_07420